model_tgondii_dss (BioSystemsUM/merlinv4_paper): Phenylalanine, tyrosine and tryptophan biosynthesis
Organism: Toxoplasma gondii ME49
6 reactions and 8 genes.

- 5-O-(1-Carboxyvinyl)-3-phosphoshikimate <-> Chorismate + Orthophosphate in the inside. 5-O-(1-Carboxyvinyl)-3-phosphoshikimate <=> Chorismate + Orthophosphate (EC 4.2.3.5), encoded by TGME49_201380. KEGG R01714.
- 1-(2-Carboxyphenylamino)-1-deoxy-D-ribulose 5-phosphate <-> H2O + Indoleglycerol phosphate + CO2 in the inside. 1-(2-Carboxyphenylamino)-1-deoxy-D-ribulose 5-phosphate <=> Indoleglycerol phosphate + CO2 + H2O (EC 4.1.1.48), encoded by TGME49_207180. KEGG R03508.
- H2O + Phosphoenolpyruvate + D-Erythrose 4-phosphate <-> 2-Dehydro-3-deoxy-D-arabino-heptonate 7-phosphate + Orthophosphate in the inside. Phosphoenolpyruvate + D-Erythrose 4-phosphate + H2O <=> 2-Dehydro-3-deoxy-D-arabino-heptonate 7-phosphate + Orthophosphate (EC 2.5.1.54), encoded by TGME49_221260. KEGG R01826.
- 2-Oxoglutarate + L-Phenylalanine <-> L-Glutamate + Phenylpyruvate in the inside. L-Phenylalanine + 2-Oxoglutarate <=> Phenylpyruvate + L-Glutamate (EC 2.6.1.57, 2.6.1.5, 2.6.1.1, 2.6.1.9), encoded by TGME49_248600 or TGME49_310680. KEGG R00694.
- L-Tyrosine + 2-Oxoglutarate <-> L-Glutamate + 3-(4-Hydroxyphenyl)pyruvate in the inside. L-Tyrosine + 2-Oxoglutarate <=> 3-(4-Hydroxyphenyl)pyruvate + L-Glutamate (EC 2.6.1.57, 2.6.1.5, 2.6.1.1, 2.6.1.9), encoded by TGME49_248600 or TGME49_310680. KEGG R00734.
- Oxygen + Tetrahydrobiopterin + L-Phenylalanine <-> H2O + L-Tyrosine + Dihydrobiopterin in the inside. Tetrahydrobiopterin + L-Phenylalanine + Oxygen <=> Dihydrobiopterin + L-Tyrosine + H2O (EC 1.14.16.1), encoded by AAH1 or AAH2 or TGME49_212710. KEGG R01795.

Genes: TGME49_248600, TGME49_310680, TGME49_201380, TGME49_207180, TGME49_221260, AAH1, AAH2, TGME49_212710